Coproplasma_stercoravium_corn_gapFilled_adapted (ParkinsonLab/Chicken_microbiome): glycolysis III (from glucose)
Organism: an organism or community that the file does not name
36 reactions and 10 genes.

- H+ + ADP + Phosphoenolpyruvate -> Pyruvate + ATP in the cytosol. ATP:pyruvate 2-O-phosphotransferase (EC 2.7.1.40), encoded by k141_107_576_1991. KEGG R00200; MetaNetX MNXR103371.
- H+ + Phosphoenolpyruvate + GDP -> Pyruvate + GTP in the cytosol. GTP:pyruvate 2-O-phosphotransferase (EC 2.7.1.40), encoded by k141_107_576_1991. KEGG R00430; MetaNetX MNXR100460.
- H+ + UDP + Phosphoenolpyruvate -> Pyruvate + UTP in the cytosol. UTP:pyruvate 2-O-phosphotransferase (EC 2.7.1.40), encoded by k141_107_576_1991. KEGG R00659; MetaNetX MNXR103372.
- UTP + D-fructose-6-phosphate -> H+ + UDP + D-fructose-1,6-bisphosphate in the cytosol. UTP:D-fructose-6-phosphate 1-phosphotransferase (EC 2.7.1.11), encoded by k141_1043_1239_2195 or k141_593_7401_8471. KEGG R00769; MetaNetX MNXR106676.
- D-fructose-1,6-bisphosphate <-> Glyceraldehyde3-phosphate + Glycerone-phosphate in the cytosol. D-fructose-1,6-bisphosphate D-glyceraldehyde-3-phosphate-lyase (glycerone-phosphate-forming) (EC 4.1.2.13, 4.1.2.7), encoded by k141_811_1147_2010. KEGG R01068; MetaNetX MNXR99459.
- Glyceraldehyde3-phosphate <-> Glycerone-phosphate in the cytosol. D-glyceraldehyde-3-phosphate aldose-ketose-isomerase (EC 5.3.1.1), encoded by k141_1235_5487_4756. KEGG R01015; MetaNetX MNXR104918.
- Sedoheptulose 1,7-bisphosphate <-> Glycerone-phosphate + D-Erythrose4-phosphate in the cytosol. Sedoheptulose 1,7-bisphosphate D-glyceraldehyde-3-phosphate-lyase (EC 4.1.2.13, 4.1.2.7), encoded by k141_811_1147_2010. KEGG R01829; MetaNetX MNXR99461.
- D-fructose-1-phosphate <-> Glycerone-phosphate + D-Glyceraldehyde in the cytosol. D-Fructose 1-phosphate D-glyceraldehyde-3-phosphate-lyase (EC 4.1.2.13, 4.1.2.7), encoded by k141_811_1147_2010. KEGG R02568; MetaNetX MNXR99460.
- 1,6-di-O-phosphonato-beta-D-fructofuranose <-> Glyceraldehyde3-phosphate + Glycerone-phosphate in the cytosol. beta-D-fructose-1,6-bisphosphate D-glyceraldehyde-3-phosphate-lyase (glycerone-phosphate-forming) (EC 4.1.2.13, 4.1.2.7), encoded by k141_811_1147_2010.
- Phosphate + NAD + Glyceraldehyde3-phosphate <-> H+ + NADH + 1,3-Bisphospho-D-glycerate in the cytosol. D-Glyceraldehyde-3-phosphate:NAD+ oxidoreductase(phosphorylating) (EC 1.2.1.12), encoded by k141_1157_6446_5445. KEGG R01061; MetaNetX MNXR100040.
- ATP + 3-Phosphoglycerate <-> ADP + 1,3-Bisphospho-D-glycerate in the cytosol. ATP:3-phospho-D-glycerate 1-phosphotransferase (EC 2.7.2.3), encoded by k141_1235_6967_5663. KEGG R01512; MetaNetX MNXR102538.
- UTP + Sedoheptulose7-phosphate -> H+ + UDP + Sedoheptulose 1,7-bisphosphate in the cytosol. UTP:Sedoheptulose 7-phosphate 1-phosphotransferase (EC 2.7.1.11), encoded by k141_1043_1239_2195 or k141_593_7401_8471.
- UTP + D-Tagatose 6-phosphate -> H+ + UDP + D-Tagatose 1,6-biphosphate in the cytosol. UTP:D-Tagatose 6-phosphate 1-phosphotransferase (EC 2.7.1.11), encoded by k141_1043_1239_2195 or k141_593_7401_8471. KEGG R03238; MetaNetX MNXR108040.
- UTP + 6-O-phosphonato-beta-D-fructofuranose -> H+ + UDP + 1,6-di-O-phosphonato-beta-D-fructofuranose in the cytosol. UTP:D-fructose-6-phosphate 1-phosphotransferase (EC 2.7.1.11), encoded by k141_1043_1239_2195 or k141_593_7401_8471.
- D-glucose-6-phosphate <-> D-fructose-6-phosphate in the cytosol. D-glucose-6-phosphate aldose-ketose-isomerase (EC 5.3.1.9), encoded by k141_404_1068_208. KEGG R00771; MetaNetX MNXR106678.
- ATP + D-fructose-6-phosphate -> H+ + ADP + D-fructose-1,6-bisphosphate in the cytosol. ATP:D-fructose-6-phosphate 1-phosphotransferase (EC 2.7.1.11), encoded by k141_1043_1239_2195 or k141_593_7401_8471. KEGG R00756; MetaNetX MNXR106666.
- CTP + D-fructose-6-phosphate -> H+ + CDP + D-fructose-1,6-bisphosphate in the cytosol. CTP:D-fructose-6-phosphate 1-phosphotransferase (EC 2.7.1.11), encoded by k141_1043_1239_2195 or k141_593_7401_8471. KEGG R00767; MetaNetX MNXR106674.
- H+ + Phosphoenolpyruvate + CDP -> Pyruvate + CTP in the cytosol. CTP:pyruvate 2-O-phosphotransferase (EC 2.7.1.40), encoded by k141_107_576_1991. KEGG R00572; MetaNetX MNXR103373.
- CTP + Sedoheptulose7-phosphate -> H+ + CDP + Sedoheptulose 1,7-bisphosphate in the cytosol. CTP:Sedoheptulose 7-phosphate 1-phosphotransferase (EC 2.7.1.11), encoded by k141_1043_1239_2195 or k141_593_7401_8471.
- CTP + D-Tagatose 6-phosphate -> H+ + CDP + D-Tagatose 1,6-biphosphate in the cytosol. CTP:D-Tagatose 6-phosphate 1-phosphotransferase (EC 2.7.1.11), encoded by k141_1043_1239_2195 or k141_593_7401_8471. KEGG R03237; MetaNetX MNXR108039.
- CTP + 6-O-phosphonato-beta-D-fructofuranose -> H+ + CDP + 1,6-di-O-phosphonato-beta-D-fructofuranose in the cytosol. CTP:D-fructose-6-phosphate 1-phosphotransferase (EC 2.7.1.11), encoded by k141_1043_1239_2195 or k141_593_7401_8471.
- ITP + D-fructose-6-phosphate -> H+ + IDP + D-fructose-1,6-bisphosphate in the cytosol. ITP:D-fructose-6-phosphate 1-phosphotransferase (EC 2.7.1.11), encoded by k141_1043_1239_2195 or k141_593_7401_8471. KEGG R00770; MetaNetX MNXR106677.
- H+ + Phosphoenolpyruvate + IDP -> Pyruvate + ITP in the cytosol. ITP:pyruvate 2-O-phosphotransferase (EC 2.7.1.40), encoded by k141_107_576_1991. KEGG R00724; MetaNetX MNXR103374.
- ITP + Sedoheptulose7-phosphate -> H+ + IDP + Sedoheptulose 1,7-bisphosphate in the cytosol. ITP:Sedoheptulose 7-phosphate 1-phosphotransferase (EC 2.7.1.11), encoded by k141_1043_1239_2195 or k141_593_7401_8471.
- ITP + D-Tagatose 6-phosphate -> H+ + IDP + D-Tagatose 1,6-biphosphate in the cytosol. ITP:D-Tagatose 6-phosphate 1-phosphotransferase (EC 2.7.1.11), encoded by k141_1043_1239_2195 or k141_593_7401_8471. KEGG R03239; MetaNetX MNXR108041.
- ITP + 6-O-phosphonato-beta-D-fructofuranose -> H+ + IDP + 1,6-di-O-phosphonato-beta-D-fructofuranose in the cytosol. ITP:D-fructose-6-phosphate 1-phosphotransferase (EC 2.7.1.11), encoded by k141_1043_1239_2195 or k141_593_7401_8471.
- beta-D-Glucose 6-phosphate <-> D-fructose-6-phosphate in the cytosol. beta-D-Glucose 6-phosphate ketol-isomerase (EC 5.3.1.9), encoded by k141_404_1068_208.
- H+ + Phosphoenolpyruvate + dADP -> Pyruvate + dATP in the cytosol. dATP:pyruvate 2-O-phosphotransferase (EC 2.7.1.40), encoded by k141_107_576_1991. KEGG R01138; MetaNetX MNXR97145.
- 2-Phospho-D-glycerate <-> 3-Phosphoglycerate in the cytosol. 2-Phospho-D-glycerate 2,3-phosphomutase (EC 5.4.2.12), encoded by k141_1235_3169_1625. KEGG R01518; MetaNetX MNXR102547.
- ATP + Sedoheptulose7-phosphate -> H+ + ADP + Sedoheptulose 1,7-bisphosphate in the cytosol. ATP:Sedoheptulose 7-phosphate 1-phosphotransferase (EC 2.7.1.11), encoded by k141_1043_1239_2195 or k141_593_7401_8471. KEGG R01843; MetaNetX MNXR102510.
- H+ + Phosphoenolpyruvate + dGDP -> Pyruvate + dGTP in the cytosol. dGTP:pyruvate 2-O-phosphotransferase (EC 2.7.1.40), encoded by k141_107_576_1991. KEGG R01858; MetaNetX MNXR95613.
- H+ + Phosphoenolpyruvate + NDP -> Pyruvate + NTP in the cytosol. NTP:pyruvate O2-phosphotransferase (EC 2.7.1.40), encoded by k141_107_576_1991. KEGG R02320; MetaNetX MNXR107441.
- D-glucose-6-phosphate <-> beta-D-Glucose 6-phosphate in the cytosol. alpha-D-Glucose 6-phosphate ketol-isomerase (EC 5.3.1.9), encoded by k141_404_1068_208.
- ATP + D-Tagatose 6-phosphate -> H+ + ADP + D-Tagatose 1,6-biphosphate in the cytosol. ATP:D-tagatose-6-phosphate 1-phosphotransferase (EC 2.7.1.11), encoded by k141_1043_1239_2195 or k141_316_1431_2324 or k141_593_7401_8471. KEGG R03236; MetaNetX MNXR102509.
- 6-O-phosphonato-alpha-D-glucopyranose <-> 6-O-phosphonato-beta-D-fructofuranose in the cytosol. alpha-D-Glucose 6-phosphate ketol-isomerase (EC 5.3.1.9), encoded by k141_404_1068_208.
- ATP + 6-O-phosphonato-beta-D-fructofuranose -> H+ + ADP + 1,6-di-O-phosphonato-beta-D-fructofuranose in the cytosol. ATP:D-fructose-6-phosphate 1-phosphotransferase (EC 2.7.1.11), encoded by k141_1043_1239_2195 or k141_593_7401_8471.

Genes: k141_107_576_1991, k141_1043_1239_2195, k141_593_7401_8471, k141_404_1068_208, k141_1235_5487_4756, k141_1157_6446_5445, k141_811_1147_2010, k141_1235_6967_5663, k141_1235_3169_1625, k141_316_1431_2324